Pathway: Butanoate metabolism - Brucella suis bv. 2 Bs364CITA
KEGG pathway bsuc00650
Organism: Brucella suis bv. 2 Bs364CITA (Prokaryotes > Bacteria > Alphaproteobacteria > Brucella)
Projected from a reference pathway through KEGG orthologs, so not all of it need apply to this organism.
Class: Metabolism > Carbohydrate metabolism

GABA (gamma-Aminobutyrate) shunt (module M00027, complete in this genome)
1. L-Glutamate => 4-Aminobutanoate. L-Glutamate <=> 4-Aminobutanoate + CO2 (R00261, EC 4.1.1.15). Catalysed by glutamate decarboxylase: BSSP2_II0302.
2. 4-Aminobutanoate <=> Succinate semialdehyde. 4-Aminobutanoate + Pyruvate <=> Succinate semialdehyde + L-Alanine (R10178, EC 2.6.1.96). Catalysed by 4-aminobutyrate---pyruvate transaminase: BSSP2_I0189.
3. Succinate semialdehyde => Succinate. Succinate semialdehyde + NAD+ + H2O <=> Succinate + NADH + H+ (R00713, EC 1.2.1.16). Catalysed by succinate-semialdehyde dehydrogenase / glutarate-semialdehyde dehydrogenase: BSSP2_II1039, BSSP2_II1091, BSSP2_II0358. Alternatively: Succinate semialdehyde + NADP+ + H2O <=> Succinate + NADPH + H+ (R00714, EC 1.2.1.16, 1.2.1.79). Catalysed by succinate-semialdehyde dehydrogenase / glutarate-semialdehyde dehydrogenase: BSSP2_II1039, BSSP2_II1091, BSSP2_II0358.

Ketone body biosynthesis, acetyl-CoA => acetoacetate/3-hydroxybutyrate/acetone (module M00088, partly present)
1. Acetyl-CoA <=> Acetoacetyl-CoA. 2 Acetyl-CoA <=> CoA + Acetoacetyl-CoA (R00238, EC 2.3.1.9). Catalysed by acetyl-CoA C-acetyltransferase: BSSP2_II0746, phbA-1 (BSSP2_II1215), BSSP2_II0411.
2. Acetoacetyl-CoA + Acetyl-CoA => (S)-3-Hydroxy-3-methylglutaryl-CoA. Reaction R01978. No gene is listed for this step.
3. (S)-3-Hydroxy-3-methylglutaryl-CoA => Acetoacetate + Acetyl-CoA. (S)-3-Hydroxy-3-methylglutaryl-CoA <=> Acetyl-CoA + Acetoacetate (R01360, EC 4.1.3.4). Catalysed by hydroxymethylglutaryl-CoA lyase: BSSP2_I0009.
4. Acetoacetate <=> (R)-3-Hydroxybutanoate. (R)-3-Hydroxybutanoate + NAD+ <=> Acetoacetate + NADH + H+ (R01361, EC 1.1.1.30). Catalysed by 3-hydroxybutyrate dehydrogenase: BSSP2_II1222.
5. From the product of step 3: Acetoacetate => Acetone. Reaction R01366. No gene is listed for this step.

Further reactions
  Acetoacetate => Acetoacetyl-CoA. ATP + Acetoacetate + CoA <=> AMP + Diphosphate + Acetoacetyl-CoA (R01357, EC 6.2.1.16). Catalysed by acetoacetyl-CoA synthetase: BSSP2_I0014, BSSP2_I0015.
  Succinate <=> Fumarate. Quinone + Succinate <=> Hydroquinone + Fumarate (R02164, EC 1.3.5.1). Catalysed by succinate dehydrogenase flavoprotein subunit: sdhA (BSSP2_I1708); succinate dehydrogenase iron-sulfur subunit: BSSP2_I1707; succinate dehydrogenase cytochrome b subunit: BSSP2_I1710; succinate dehydrogenase membrane anchor subunit: sdhD (BSSP2_I1709).
  Pyruvate => (S)-2-Acetolactate. (S)-2-Acetolactate + CO2 <=> 2 Pyruvate (R00226, EC 2.2.1.6). Catalysed by acetolactate synthase I/II/III large subunit: BSSP2_II0902, ilvB (BSSP2_I1409); acetolactate synthase I/III small subunit: BSSP2_I1408.
  Butanoyl-CoA => Crotonoyl-CoA. Butanoyl-CoA + FAD <=> FADH2 + Crotonoyl-CoA (R01175, EC 1.3.8.1). Catalysed by butyryl-CoA dehydrogenase: BSSP2_II0410.
  Crotonoyl-CoA <=> (S)-3-Hydroxybutanoyl-CoA. (S)-3-Hydroxybutanoyl-CoA <=> Crotonoyl-CoA + H2O (R03026, EC 4.2.1.150, 4.2.1.17). Catalysed by enoyl-CoA hydratase: BSSP2_I1989, BSSP2_II0188, BSSP2_II1051; short-chain-enoyl-CoA hydratase: BSSP2_I1851; 3-hydroxyacyl-CoA dehydrogenase / enoyl-CoA hydratase / 3-hydroxybutyryl-CoA epimerase: BSSP2_II0745.
  (S)-3-Hydroxybutanoyl-CoA <=> Acetoacetyl-CoA. (S)-3-Hydroxybutanoyl-CoA + NAD+ <=> Acetoacetyl-CoA + NADH + H+ (R01975, EC 1.1.1.35). Catalysed by 3-hydroxyacyl-CoA dehydrogenase / enoyl-CoA hydratase / 3-hydroxybutyryl-CoA epimerase: BSSP2_II0745.
  (S)-3-Hydroxybutanoyl-CoA <=> Acetoacetyl-CoA. (S)-3-Hydroxybutanoyl-CoA + NADP+ <=> Acetoacetyl-CoA + NADPH + H+ (R01976, EC 1.1.1.157). Catalysed by 3-hydroxybutyryl-CoA dehydrogenase: BSSP2_II1050, hbd (BSSP2_I1775), BSSP2_II0189.
  (S)-3-Hydroxybutanoyl-CoA <=> (R)-3-Hydroxybutanoyl-CoA (R03276, EC 5.1.2.3). Catalysed by 3-hydroxyacyl-CoA dehydrogenase / enoyl-CoA hydratase / 3-hydroxybutyryl-CoA epimerase: BSSP2_II0745.
  Succinyl-CoA <=> Succinate. Succinyl-CoA + Acetate <=> Acetyl-CoA + Succinate (R10343, EC 2.8.3.18). Catalysed by succinyl-CoA:acetate CoA-transferase: BSSP2_I1076.

Modules complete in this genome
  GABA (gamma-Aminobutyrate) shunt (M00027)
